eciCHO3595_unblocked (LewisLabUCSD/iCHO3K): Transport, extracellular (part 2 of 12)
Organism: an organism or community that the file does not name
1806 reactions and 316 genes.
The model file names no subsystems; reactions are grouped by the subsystem or pathway that their identifiers have in BiGG, VMH, KEGG or MetaCyc, so a group may be only a fragment of its pathway.

181. glutamate intake by system ASCT-1 transporter
   l-proline [cytosol] + l-glutamate(1-) [extracellular space] + sodium [extracellular space] => l-glutamate(1-) [cytosol] + sodium [cytosol] + l-proline [extracellular space]

182. L-glutamate secretion via secretory vesicle (ATP driven), EC 3.6.3.21
   atp c10h12n5o13p3 [cytosol] + h2o [cytosol] + l-glutamate(1-) [cytosol] => H+ [cytosol] + phosphate [cytosol] + adp c10h12n5o10p2 [cytosol] + l-glutamate(1-) [extracellular space]

183. Glutamate transport via Na, H symport and K antiport
   H+ [extracellular space] + l-glutamate(1-) [extracellular space] + 3 sodium [extracellular space] + potassium [cytosol] => H+ [cytosol] + l-glutamate(1-) [cytosol] + 3 sodium [cytosol] + potassium [extracellular space]
   Genes: G_100760895 or G_100752285 or G_100689464 or G_100770833 or G_100767052

184. Orotate-Glutamate Antiport
   l-glutamate(1-) [cytosol] + orotate c5h3n2o4 [extracellular space] <=> l-glutamate(1-) [extracellular space] + orotate c5h3n2o4 [cytosol]
   Genes: G_100757046

185. Glutamate extracellular major facillitator
   l-glutamate(1-) [extracellular space] + sodium [extracellular space] => l-glutamate(1-) [cytosol] + sodium [cytosol]
   Genes: G_100752560

186. Postulated ortorate transport reaction
   orotate c5h3n2o4 [extracellular space] <=> orotate c5h3n2o4 [cytosol]

187. H+/K+ gastric/non-gastric P-ATPase and ABC ATPase, EC 3.6.3.10, 3.6.3.12
   atp c10h12n5o13p3 [cytosol] + h2o [cytosol] + potassium [extracellular space] => phosphate [cytosol] + H+ [extracellular space] + adp c10h12n5o10p2 [cytosol] + potassium [cytosol]
   Genes: (G_100767384 and G_100750430) or (G_100750430 and G_100765522)

188. D-aspartate transport via Na, H symport and K antiport
   H+ [extracellular space] + 3 sodium [extracellular space] + d-aspartate(1-) [extracellular space] + potassium [cytosol] => H+ [cytosol] + 3 sodium [cytosol] + d-aspartate(1-) [cytosol] + potassium [extracellular space]
   Genes: G_100770833 or G_100760895 or G_100689464 or G_100752285 or G_100767052

189. D-aspartate transport, extracellular
   d-aspartate(1-) [cytosol] <=> d-aspartate(1-) [extracellular space]

190. Na+/K+ exchanging ATPase, EC 3.6.3.9
   atp c10h12n5o13p3 [cytosol] + h2o [cytosol] + 3 sodium [cytosol] + 2 potassium [extracellular space] => H+ [cytosol] + phosphate [cytosol] + adp c10h12n5o10p2 [cytosol] + 3 sodium [extracellular space] + 2 potassium [cytosol]
   Genes: (G_100760718 and G_100758209) or (G_100760718 and G_100763191) or (G_100760718 and G_100763478) or (G_100760718 and G_100771378) or (G_100757379 and G_100758209) or (G_100757379 and G_100763191) or (G_100757379 and G_100763478) or (G_100757379 and G_100771378) or (G_100765669 and G_100758209) or (G_100765669 and G_100763191) or (G_100765669 and G_100763478) or (G_100765669 and G_100771378)

191. L-aspartate transport via Na, H symport and K antiport
   H+ [extracellular space] + 3 sodium [extracellular space] + potassium [cytosol] + l-aspartate(1-) [extracellular space] => l-aspartate(1-) [cytosol] + H+ [cytosol] + 3 sodium [cytosol] + potassium [extracellular space]
   Genes: G_100760895 or G_100752285 or G_100689464 or G_100770833 or G_100767052

192. diffusion of aspartate into blood
   l-aspartate(1-) [cytosol] <=> l-aspartate(1-) [extracellular space]

193. aspartate intake by system ASCT-1 transporter
   l-proline [cytosol] + sodium [extracellular space] + l-aspartate(1-) [extracellular space] => l-aspartate(1-) [cytosol] + sodium [cytosol] + l-proline [extracellular space]

194. HMR 9617
   sodium [extracellular space] + l-proline [extracellular space] + chloride [extracellular space] => l-proline [cytosol] + sodium [cytosol] + chloride [cytosol]
   Genes: G_100764967

195. transport of L-Arginine into the intestinal cells by ATB0 transporter
   2 sodium [extracellular space] + l-argininium(1+) [extracellular space] + chloride [extracellular space] <=> l-argininium(1+) [cytosol] + 2 sodium [cytosol] + chloride [cytosol]
   Genes: G_100751194

196. Arginine/Lysine exchanger (Arg in)
   l-lysinium(1+) [cytosol] + l-argininium(1+) [extracellular space] <=> l-argininium(1+) [cytosol] + l-lysinium(1+) [extracellular space]
   Genes: (G_100760403 and G_100689315) or (G_100759612 and G_100765887)

197. L-arginine transport via diffusion
   l-argininium(1+) [extracellular space] <=> l-argininium(1+) [cytosol]
   Genes: G_100689176 or G_100772617 or G_100771829

198. Y+LAT2 Utilized transport
   ornithine [cytosol] + l-argininium(1+) [extracellular space] <=> l-argininium(1+) [cytosol] + ornithine [extracellular space]
   Genes: G_100760403 and G_100689315

199. Y+LAT2 Utilized transport
   l-histidine [cytosol] + sodium [extracellular space] + l-argininium(1+) [extracellular space] <=> l-argininium(1+) [cytosol] + sodium [cytosol] + l-histidine [extracellular space]
   Genes: G_100760403 and G_100689315

200. Y+LAT2 Utilized transport
   l-citrulline [cytosol] + l-argininium(1+) [extracellular space] <=> l-argininium(1+) [cytosol] + l-citrulline [extracellular space]
   Genes: G_100760403 and G_100689315

201. Y+LAT2 Utilized transport
   l-argininium(1+) [cytosol] + glycine [extracellular space] + sodium [extracellular space] => glycine [cytosol] + sodium [cytosol] + l-argininium(1+) [extracellular space]
   Genes: G_100760403 and G_100689315

202. Transport by Y+Lat-2 into Extracellular Space
   n1-acetylspermidine [cytosol] + l-argininium(1+) [extracellular space] => l-argininium(1+) [cytosol] + n(1)-acetylspermidine [extracellular space]
   Genes: G_100760403 and G_100689315

203. Y+LAT2 Utilized transport
   l-argininium(1+) [cytosol] + sodium [extracellular space] + l-glutamine [extracellular space] <=> l-glutamine [cytosol] + sodium [cytosol] + l-argininium(1+) [extracellular space]
   Genes: G_100760403 and G_100689315

204. L-arginine transport in via sodium symport
   sodium [extracellular space] + l-argininium(1+) [extracellular space] => l-argininium(1+) [cytosol] + sodium [cytosol]
   Genes: G_100751194

205. Y+LAT2 Utilized transport
   l-argininium(1+) [cytosol] + sodium [extracellular space] + l-serine [extracellular space] => l-serine [cytosol] + sodium [cytosol] + l-argininium(1+) [extracellular space]
   Genes: G_100760403 and G_100689315

206. Putrescine Export via Putrescine/Arginine Exchanger
   putrescine [cytosol] + l-argininium(1+) [extracellular space] => l-argininium(1+) [cytosol] + putrescine [extracellular space]
   Genes: G_100689315 and G_100768258

207. Y+LAT2 Utilized transport
   l-argininium(1+) [cytosol] + sodium [extracellular space] + l-methionine [extracellular space] <=> l-methionine [cytosol] + sodium [cytosol] + l-argininium(1+) [extracellular space]
   Genes: G_100760403 and G_100689315

208. Y+LAT2 Utilized transport
   l-argininium(1+) [cytosol] + l-cysteine [extracellular space] + sodium [extracellular space] <=> l-cysteine [cytosol] + sodium [cytosol] + l-argininium(1+) [extracellular space]
   Genes: G_100760403 and G_100689315

209. Y+LAT2 / Y+LAT1 Utilized transport
   l-argininium(1+) [cytosol] + l-leucine [extracellular space] + sodium [extracellular space] <=> l-leucine [cytosol] + sodium [cytosol] + l-argininium(1+) [extracellular space]
   Genes: (G_100760403 and G_100689315) or (G_100768258 and G_100689315)

210. Amino Acid-Polyamine-Organocation (APC) TCDB:2.A.3.8.15
   glycine [cytosol] + l-argininium(1+) [extracellular space] => l-argininium(1+) [cytosol] + glycine [extracellular space]
   Genes: (G_100760403 or G_100759612) and G_100689315

211. Y+LAT2 Utilized transport
   l-argininium(1+) [cytosol] + sodium [extracellular space] + l-tryptophan [extracellular space] => l-tryptophan [cytosol] + sodium [cytosol] + l-argininium(1+) [extracellular space]
   Genes: G_100760403 and G_100689315

212. Amino Acid-Polyamine-Organocation (APC) TCDB:2.A.3.8.15
   l-glutamine [cytosol] + l-argininium(1+) [extracellular space] => l-argininium(1+) [cytosol] + l-glutamine [extracellular space]
   Genes: (G_100760403 or G_100759612) and G_100689315

213. Y+LAT2 Utilized transport
   l-argininium(1+) [cytosol] + sodium [extracellular space] + l-phenylalanine [extracellular space] => l-phenylalanine [cytosol] + sodium [cytosol] + l-argininium(1+) [extracellular space]
   Genes: G_100760403 and G_100689315

214. Amino Acid-Polyamine-Organocation (APC) TCDB:2.A.3.8.15
   l-serine [cytosol] + l-argininium(1+) [extracellular space] => l-argininium(1+) [cytosol] + l-serine [extracellular space]
   Genes: (G_100760403 or G_100759612) and G_100689315

215. Y+LAT2 Utilized transport
   l-argininium(1+) [cytosol] + sodium [extracellular space] + l-tyrosine [extracellular space] => l-tyrosine [cytosol] + sodium [cytosol] + l-argininium(1+) [extracellular space]
   Genes: G_100760403 and G_100689315

216. Amino Acid-Polyamine-Organocation (APC) TCDB:2.A.3.8.15
   l-methionine [cytosol] + l-argininium(1+) [extracellular space] => l-argininium(1+) [cytosol] + l-methionine [extracellular space]
   Genes: (G_100760403 or G_100759612) and G_100689315

217. Y+LAT2 Utilized transport
   l-argininium(1+) [cytosol] + sodium [extracellular space] + l-proline [extracellular space] => l-proline [cytosol] + sodium [cytosol] + l-argininium(1+) [extracellular space]
   Genes: G_100760403 and G_100689315

218. Amino Acid-Polyamine-Organocation (APC) TCDB:2.A.3.8.15
   l-tryptophan [cytosol] + l-argininium(1+) [extracellular space] => l-argininium(1+) [cytosol] + l-tryptophan [extracellular space]
   Genes: (G_100760403 or G_100759612) and G_100689315

219. Y+LAT2 Utilized transport
   l-argininium(1+) [cytosol] + sodium [extracellular space] + l-asparagine [extracellular space] => l-asparagine [cytosol] + sodium [cytosol] + l-argininium(1+) [extracellular space]
   Genes: G_100760403 and G_100689315

220. Amino Acid-Polyamine-Organocation (APC) TCDB:2.A.3.8.15
   l-phenylalanine [cytosol] + l-argininium(1+) [extracellular space] => l-argininium(1+) [cytosol] + l-phenylalanine [extracellular space]
   Genes: (G_100760403 or G_100759612) and G_100689315

221. Y+LAT2 Utilized transport
   l-argininium(1+) [cytosol] + sodium [extracellular space] + l-valine [extracellular space] => l-valine [cytosol] + sodium [cytosol] + l-argininium(1+) [extracellular space]
   Genes: G_100760403 and G_100689315

222. Amino Acid-Polyamine-Organocation (APC) TCDB:2.A.3.8.15
   l-tyrosine [cytosol] + l-argininium(1+) [extracellular space] => l-argininium(1+) [cytosol] + l-tyrosine [extracellular space]
   Genes: (G_100760403 or G_100759612) and G_100689315

223. Y+LAT2 Utilized transport
   l-argininium(1+) [cytosol] + sodium [extracellular space] + l-threonine [extracellular space] => l-threonine [cytosol] + sodium [cytosol] + l-argininium(1+) [extracellular space]
   Genes: G_100760403 and G_100689315

224. Amino Acid-Polyamine-Organocation (APC) TCDB:2.A.3.8.15
   l-cysteine [cytosol] + l-argininium(1+) [extracellular space] => l-argininium(1+) [cytosol] + l-cysteine [extracellular space]
   Genes: (G_100760403 or G_100759612) and G_100689315

225. Y+LAT2 Utilized transport
   l-argininium(1+) [cytosol] + sodium [extracellular space] + l-homoserine [extracellular space] => l-homoserine [cytosol] + sodium [cytosol] + l-argininium(1+) [extracellular space]
   Genes: G_100760403 and G_100689315

226. Amino Acid-Polyamine-Organocation (APC) TCDB:2.A.3.8.15
   l-leucine [cytosol] + l-argininium(1+) [extracellular space] => l-argininium(1+) [cytosol] + l-leucine [extracellular space]
   Genes: (G_100760403 or G_100759612) and G_100689315

227. Y+LAT2 Utilized transport
   l-argininium(1+) [cytosol] + sodium [extracellular space] + l-isoleucine [extracellular space] => l-isoleucine [cytosol] + sodium [cytosol] + l-argininium(1+) [extracellular space]
   Genes: G_100760403 and G_100689315

228. Amino Acid-Polyamine-Organocation (APC) TCDB:2.A.3.8.15
   l-proline [cytosol] + l-argininium(1+) [extracellular space] => l-argininium(1+) [cytosol] + l-proline [extracellular space]
   Genes: (G_100760403 or G_100759612) and G_100689315

229. transport of Alanine by y+LAT1 or y+LAT2 with co-transporter of h in small intestine and kidney
   l-argininium(1+) [cytosol] + H+ [extracellular space] + l-alanine [extracellular space] => H+ [cytosol] + l-alanine [cytosol] + l-argininium(1+) [extracellular space]
   Genes: (G_100689315 and G_100760403) or (G_100689315 and G_100768258)

230. transport of L-Ornithine into the cell in exchange for L-Alanine by b0,+AT transporter at the apical surfaces of the membranes of small intestine and renal cells.
   l-alanine [cytosol] + ornithine [extracellular space] => ornithine [cytosol] + l-alanine [extracellular space]
   Genes: G_100759612 and G_100765887

231. Y+LAT2 Utilized transport
   l-histidine [cytosol] + sodium [extracellular space] + l-alanine [extracellular space] => l-alanine [cytosol] + sodium [cytosol] + l-histidine [extracellular space]
   Genes: G_100760403 and G_100689315

232. L-histidine transport in via sodium symport
   sodium [extracellular space] + l-histidine [extracellular space] => l-histidine [cytosol] + sodium [cytosol]
   Genes: G_100769511 or G_100689188 or G_100769795

233. L-histidine transport via diffusion and Transport of L-Histidine by y+ transporter (HISCAT1)
   l-histidine [extracellular space] <=> l-histidine [cytosol]
   Genes: G_100768667 and G_100689315

234. Histidine transport (Na, H coupled) and Transport of L-Histidine into the cell coupled with co-transport with Sodium and counter transport with proton by SNAT5 transporter.
   H+ [cytosol] + sodium [extracellular space] + l-histidine [extracellular space] <=> H+ [extracellular space] + l-histidine [cytosol] + sodium [cytosol]
   Genes: G_100767098 or G_100754504

235. Y+LAT2 Utilized transport
   l-histidine [cytosol] + l-lysinium(1+) [extracellular space] <=> l-lysinium(1+) [cytosol] + l-histidine [extracellular space]
   Genes: G_100760403 and G_100689315

236. HMR 9593
   2 sodium [extracellular space] + chloride [extracellular space] + l-histidine [extracellular space] => l-histidine [cytosol] + 2 sodium [cytosol] + chloride [cytosol]

237. transport of L-Asparagine into the intestinal cells by ATB0 transporter
   2 sodium [extracellular space] + l-asparagine [extracellular space] + chloride [extracellular space] <=> l-asparagine [cytosol] + 2 sodium [cytosol] + chloride [cytosol]
   Genes: G_100751194

238. transport of L-Asparagine into the cell and efflux of L-Phenylalanine out of the cell by LAT2 on the basolateral surfaces of kidney and intestine and Amino Acid-Polyamine-Organocation (APC) TCDB:2.A.3.8.1
   l-phenylalanine [cytosol] + l-asparagine [extracellular space] <=> l-asparagine [cytosol] + l-phenylalanine [extracellular space]
   Genes: G_100770731 and G_100689315

239. Asparagine transport (Na, H coupled)
   H+ [cytosol] + sodium [extracellular space] + l-asparagine [extracellular space] <=> l-asparagine [cytosol] + H+ [extracellular space] + sodium [cytosol]
   Genes: G_100767098 or G_100754504

240. L-cysteine/L-asparagine Na-dependent exchange (Cys-L in)
   l-asparagine [cytosol] + l-cysteine [extracellular space] + sodium [extracellular space] => l-cysteine [cytosol] + sodium [cytosol] + l-asparagine [extracellular space]
   Genes: G_100763902

241. L-cysteine/L-asparagine Na-dependent exchange (Asn-L in)
   l-cysteine [cytosol] + sodium [extracellular space] + l-asparagine [extracellular space] => l-asparagine [cytosol] + l-cysteine [extracellular space] + sodium [cytosol]
   Genes: G_100763902

242. L-glutamine/L-asparagine Na-dependent exchange (Gln-L in)
   l-asparagine [cytosol] + sodium [extracellular space] + l-glutamine [extracellular space] => l-glutamine [cytosol] + sodium [cytosol] + l-asparagine [extracellular space]
   Genes: G_100763902

243. L-glutamine/L-asparagine Na-dependent exchange (Asn-L in)
   l-glutamine [cytosol] + sodium [extracellular space] + l-asparagine [extracellular space] => l-asparagine [cytosol] + sodium [cytosol] + l-glutamine [extracellular space]
   Genes: G_100763902

244. L-serine/L-asparagine Na-dependent exchange (Ser-L in)
   l-asparagine [cytosol] + sodium [extracellular space] + l-serine [extracellular space] => l-serine [cytosol] + sodium [cytosol] + l-asparagine [extracellular space]
   Genes: G_100763902

245. L-serine/L-asparagine Na-dependent exchange (Asn-L in)
   l-serine [cytosol] + sodium [extracellular space] + l-asparagine [extracellular space] => l-asparagine [cytosol] + sodium [cytosol] + l-serine [extracellular space]
   Genes: G_100763902

246. L-threonine/L-asparagine Na-dependent exchange (Thr-L in)
   l-asparagine [cytosol] + sodium [extracellular space] + l-threonine [extracellular space] => l-threonine [cytosol] + sodium [cytosol] + l-asparagine [extracellular space]
   Genes: G_100763902

247. L-asparagine transport in via sodium symport
   sodium [extracellular space] + l-asparagine [extracellular space] => l-asparagine [cytosol] + sodium [cytosol]
   Genes: G_100769511 or G_100689188 or G_100769795

248. Amino Acid-Polyamine-Organocation (APC) TCDB:2.A.3.8.1
   l-asparagine [cytosol] + glycine [extracellular space] <=> glycine [cytosol] + l-asparagine [extracellular space]
   Genes: G_100768667

249. L-threonine/L-asparagine Na-dependent exchange (Asn-L in)
   l-threonine [cytosol] + sodium [extracellular space] + l-asparagine [extracellular space] => l-asparagine [cytosol] + sodium [cytosol] + l-threonine [extracellular space]
   Genes: G_100763902

250. Amino Acid-Polyamine-Organocation (APC) TCDB:2.A.3.8.1
   l-asparagine [cytosol] + l-glutamine [extracellular space] <=> l-glutamine [cytosol] + l-asparagine [extracellular space]
   Genes: G_100768667

251. Amino Acid-Polyamine-Organocation (APC) TCDB:2.A.3.8.1
   l-asparagine [cytosol] + l-serine [extracellular space] <=> l-serine [cytosol] + l-asparagine [extracellular space]
   Genes: G_100768667

252. Amino Acid-Polyamine-Organocation (APC) TCDB:2.A.3.8.1
   l-asparagine [cytosol] + l-methionine [extracellular space] <=> l-methionine [cytosol] + l-asparagine [extracellular space]
   Genes: G_100768667

253. Amino Acid-Polyamine-Organocation (APC) TCDB:2.A.3.8.1
   l-asparagine [cytosol] + l-tryptophan [extracellular space] <=> l-tryptophan [cytosol] + l-asparagine [extracellular space]
   Genes: G_100768667

254. Amino Acid-Polyamine-Organocation (APC) TCDB:2.A.3.8.1
   l-asparagine [cytosol] + l-tyrosine [extracellular space] <=> l-tyrosine [cytosol] + l-asparagine [extracellular space]
   Genes: G_100768667

255. Amino Acid-Polyamine-Organocation (APC) TCDB:2.A.3.8.1
   l-asparagine [cytosol] + l-cysteine [extracellular space] <=> l-cysteine [cytosol] + l-asparagine [extracellular space]
   Genes: G_100768667 and G_100689315

256. Amino Acid-Polyamine-Organocation (APC) TCDB:2.A.3.8.1
   l-asparagine [cytosol] + l-leucine [extracellular space] <=> l-leucine [cytosol] + l-asparagine [extracellular space]
   Genes: G_100768667 and G_100689315

257. Amino Acid-Polyamine-Organocation (APC) TCDB:2.A.3.8.1
   l-asparagine [cytosol] + l-proline [extracellular space] <=> l-proline [cytosol] + l-asparagine [extracellular space]
   Genes: G_100768667 and G_100689315

258. Amino Acid-Polyamine-Organocation (APC) TCDB:2.A.3.8.1
   l-valine [cytosol] + l-asparagine [extracellular space] <=> l-asparagine [cytosol] + l-valine [extracellular space]
   Genes: G_100768667 and G_100689315

259. Amino Acid-Polyamine-Organocation (APC) TCDB:2.A.3.8.1
   l-threonine [cytosol] + l-asparagine [extracellular space] <=> l-asparagine [cytosol] + l-threonine [extracellular space]
   Genes: G_100768667 and G_100689315

260. Amino Acid-Polyamine-Organocation (APC) TCDB:2.A.3.8.1
   l-homoserine [cytosol] + l-asparagine [extracellular space] <=> l-asparagine [cytosol] + l-homoserine [extracellular space]
   Genes: G_100768667 and G_100689315

261. Amino Acid-Polyamine-Organocation (APC) TCDB:2.A.3.8.1
   l-isoleucine [cytosol] + l-asparagine [extracellular space] <=> l-asparagine [cytosol] + l-isoleucine [extracellular space]
   Genes: G_100768667 and G_100689315

262. Y+LAT2 Utilized transport
   l-asparagine [cytosol] + glycine [extracellular space] + sodium [extracellular space] => glycine [cytosol] + sodium [cytosol] + l-asparagine [extracellular space]
   Genes: G_100760403 and G_100689315

263. Y+LAT2 Utilized transport
   glycine [cytosol] + sodium [extracellular space] + l-asparagine [extracellular space] => l-asparagine [cytosol] + glycine [extracellular space] + sodium [cytosol]
   Genes: G_100760403 and G_100689315

264. Y+LAT2 Utilized transport
   l-asparagine [cytosol] + sodium [extracellular space] + l-methionine [extracellular space] => l-methionine [cytosol] + sodium [cytosol] + l-asparagine [extracellular space]
   Genes: G_100760403 and G_100689315

265. Y+LAT2 Utilized transport
   l-methionine [cytosol] + sodium [extracellular space] + l-asparagine [extracellular space] => l-asparagine [cytosol] + sodium [cytosol] + l-methionine [extracellular space]
   Genes: G_100760403 and G_100689315

266. Y+LAT2 Utilized transport
   l-asparagine [cytosol] + sodium [extracellular space] + l-tryptophan [extracellular space] => l-tryptophan [cytosol] + sodium [cytosol] + l-asparagine [extracellular space]
   Genes: G_100760403 and G_100689315

267. Y+LAT2 Utilized transport
   l-tryptophan [cytosol] + sodium [extracellular space] + l-asparagine [extracellular space] => l-asparagine [cytosol] + sodium [cytosol] + l-tryptophan [extracellular space]
   Genes: G_100760403 and G_100689315

268. Y+LAT2 Utilized transport
   l-asparagine [cytosol] + sodium [extracellular space] + l-phenylalanine [extracellular space] => l-phenylalanine [cytosol] + sodium [cytosol] + l-asparagine [extracellular space]
   Genes: G_100760403 and G_100689315

269. Y+LAT2 Utilized transport
   l-phenylalanine [cytosol] + sodium [extracellular space] + l-asparagine [extracellular space] => l-asparagine [cytosol] + sodium [cytosol] + l-phenylalanine [extracellular space]
   Genes: G_100760403 and G_100689315

270. Y+LAT2 Utilized transport
   l-asparagine [cytosol] + sodium [extracellular space] + l-tyrosine [extracellular space] => l-tyrosine [cytosol] + sodium [cytosol] + l-asparagine [extracellular space]
   Genes: G_100760403 and G_100689315

271. Y+LAT2 Utilized transport
   l-tyrosine [cytosol] + sodium [extracellular space] + l-asparagine [extracellular space] => l-asparagine [cytosol] + sodium [cytosol] + l-tyrosine [extracellular space]
   Genes: G_100760403 and G_100689315

272. Y+LAT2 Utilized transport
   l-asparagine [cytosol] + l-leucine [extracellular space] + sodium [extracellular space] => l-leucine [cytosol] + sodium [cytosol] + l-asparagine [extracellular space]
   Genes: G_100760403 and G_100689315

273. Y+LAT2 Utilized transport
   l-leucine [cytosol] + sodium [extracellular space] + l-asparagine [extracellular space] => l-asparagine [cytosol] + l-leucine [extracellular space] + sodium [cytosol]
   Genes: G_100760403 and G_100689315

274. Y+LAT2 Utilized transport
   l-asparagine [cytosol] + sodium [extracellular space] + l-proline [extracellular space] => l-proline [cytosol] + sodium [cytosol] + l-asparagine [extracellular space]
   Genes: G_100760403 and G_100689315

275. Y+LAT2 Utilized transport
   l-proline [cytosol] + sodium [extracellular space] + l-asparagine [extracellular space] => l-asparagine [cytosol] + sodium [cytosol] + l-proline [extracellular space]
   Genes: G_100760403 and G_100689315

276. Y+LAT2 Utilized transport
   l-asparagine [cytosol] + sodium [extracellular space] + l-valine [extracellular space] => l-valine [cytosol] + sodium [cytosol] + l-asparagine [extracellular space]
   Genes: G_100760403 and G_100689315

277. Y+LAT2 Utilized transport
   l-valine [cytosol] + sodium [extracellular space] + l-asparagine [extracellular space] => l-asparagine [cytosol] + sodium [cytosol] + l-valine [extracellular space]
   Genes: G_100760403 and G_100689315

278. Y+LAT2 Utilized transport
   l-asparagine [cytosol] + sodium [extracellular space] + l-homoserine [extracellular space] => l-homoserine [cytosol] + sodium [cytosol] + l-asparagine [extracellular space]
   Genes: G_100760403 and G_100689315

279. Y+LAT2 Utilized transport
   l-homoserine [cytosol] + sodium [extracellular space] + l-asparagine [extracellular space] => l-asparagine [cytosol] + sodium [cytosol] + l-homoserine [extracellular space]
   Genes: G_100760403 and G_100689315

280. Y+LAT2 Utilized transport
   l-asparagine [cytosol] + sodium [extracellular space] + l-isoleucine [extracellular space] => l-isoleucine [cytosol] + sodium [cytosol] + l-asparagine [extracellular space]
   Genes: G_100760403 and G_100689315

281. Y+LAT2 Utilized transport
   l-isoleucine [cytosol] + sodium [extracellular space] + l-asparagine [extracellular space] => l-asparagine [cytosol] + sodium [cytosol] + l-isoleucine [extracellular space]
   Genes: G_100760403 and G_100689315

282. Amino Acid-Polyamine-Organocation (APC) TCDB:2.A.3.8.15
   l-asparagine [cytosol] + l-lysinium(1+) [extracellular space] => l-lysinium(1+) [cytosol] + l-asparagine [extracellular space]
   Genes: (G_100760403 or G_100759612) and G_100689315

283. Y+LAT2 Utilized transport
   l-lysinium(1+) [cytosol] + sodium [extracellular space] + l-asparagine [extracellular space] => l-asparagine [cytosol] + sodium [cytosol] + l-lysinium(1+) [extracellular space]
   Genes: G_100760403 and G_100689315

284. Amino Acid-Polyamine-Organocation (APC) TCDB:2.A.3.8.15
   l-asparagine [cytosol] + l-argininium(1+) [extracellular space] => l-argininium(1+) [cytosol] + l-asparagine [extracellular space]
   Genes: (G_100760403 or G_100759612) and G_100689315

285. transport of Glutamine by y+LAT1 or y+LAT2 with co-transporter of h in small intestine and kidney
   l-argininium(1+) [cytosol] + H+ [extracellular space] + l-glutamine [extracellular space] => H+ [cytosol] + l-glutamine [cytosol] + l-argininium(1+) [extracellular space]
   Genes: (G_100689315 and G_100760403) or (G_100689315 and G_100768258)

286. Amino Acid-Polyamine-Organocation (APC) TCDB:2.A.3.8.15
   l-valine [cytosol] + l-argininium(1+) [extracellular space] => l-argininium(1+) [cytosol] + l-valine [extracellular space]
   Genes: (G_100760403 or G_100759612) and G_100689315

287. Transport of L-Histidine by y+LAT1 or y+LAT2 transporters in small intestine and kidney
   l-argininium(1+) [cytosol] + sodium [extracellular space] + l-histidine [extracellular space] => l-histidine [cytosol] + sodium [cytosol] + l-argininium(1+) [extracellular space]
   Genes: (G_100689315 and G_100760403) or (G_100768258 and G_100689315)

288. Amino Acid-Polyamine-Organocation (APC) TCDB:2.A.3.8.15
   l-threonine [cytosol] + l-argininium(1+) [extracellular space] => l-argininium(1+) [cytosol] + l-threonine [extracellular space]
   Genes: (G_100760403 or G_100759612) and G_100689315

289. Transport of Histidine by y+LAT1 or y+LAT2 with co-transporter of h in small intestine and kidney
   l-argininium(1+) [cytosol] + H+ [extracellular space] + l-histidine [extracellular space] => H+ [cytosol] + l-histidine [cytosol] + l-argininium(1+) [extracellular space]
   Genes: (G_100689315 and G_100760403) or (G_100768258 and G_100689315)

290. Amino Acid-Polyamine-Organocation (APC) TCDB:2.A.3.8.15
   l-homoserine [cytosol] + l-argininium(1+) [extracellular space] => l-argininium(1+) [cytosol] + l-homoserine [extracellular space]
   Genes: (G_100760403 or G_100759612) and G_100689315

291. transport of Leucine by y+LAT1 or y+LAT2 with co-transporter of h in small intestine and kidney
   l-argininium(1+) [cytosol] + H+ [extracellular space] + l-leucine [extracellular space] => H+ [cytosol] + l-leucine [cytosol] + l-argininium(1+) [extracellular space]
   Genes: (G_100689315 and G_100760403) or (G_100689315 and G_100768258)

292. Amino Acid-Polyamine-Organocation (APC) TCDB:2.A.3.8.15
   l-isoleucine [cytosol] + l-argininium(1+) [extracellular space] => l-argininium(1+) [cytosol] + l-isoleucine [extracellular space]
   Genes: (G_100760403 or G_100759612) and G_100689315

293. transport of Methionine by y+LAT1 or y+LAT2 with co-transporter of h in small intestine and kidney
   l-argininium(1+) [cytosol] + H+ [extracellular space] + l-methionine [extracellular space] => H+ [cytosol] + l-methionine [cytosol] + l-argininium(1+) [extracellular space]
   Genes: (G_100689315 and G_100760403) or (G_100689315 and G_100768258)

294. L-methionine transport via diffusion (extracellular to cytosol)
   l-methionine [extracellular space] <=> l-methionine [cytosol]
   Genes: G_100757617 or G_100767730

295. Amino Acid-Polyamine-Organocation (APC) TCDB:2.A.3.8.1
   l-methionine [cytosol] + glycine [extracellular space] <=> glycine [cytosol] + l-methionine [extracellular space]
   Genes: G_100768667

296. D-alanine/glycine reversible exchange
   glycine [cytosol] + d-alanine [extracellular space] <=> glycine [extracellular space] + d-alanine [cytosol]
   Genes: G_100769905 and G_100689315

297. exit of D-alanine from the enterocytes
   d-alanine [cytosol] => d-alanine [extracellular space]

298. D-alanine/glutamine reversible exchange
   l-glutamine [cytosol] + d-alanine [extracellular space] <=> d-alanine [cytosol] + l-glutamine [extracellular space]
   Genes: G_100769905 and G_100689315

299. L-cysteine/L-glutamine reversible exchanger
   l-glutamine [cytosol] + l-cysteine [extracellular space] <=> l-cysteine [cytosol] + l-glutamine [extracellular space]
   Genes: G_100689315 and G_100769905

300. L-cysteine/glycine reversible exchanger
   l-cysteine [cytosol] + glycine [extracellular space] <=> glycine [cytosol] + l-cysteine [extracellular space]
   Genes: (G_100689315 and G_100770731) or (G_100769905 and G_100689315)

301. L-cysteine/L-glutamine Na-dependent exchange (Cys-L in)
   l-glutamine [cytosol] + l-cysteine [extracellular space] + sodium [extracellular space] => l-cysteine [cytosol] + sodium [cytosol] + l-glutamine [extracellular space]
   Genes: G_100763902

302. transport of L-Cysteine into the cell and efflux of L-Phenylalanine out of the cell by LAT2 on the basolateral surfaces of kidney and intestine and Amino Acid-Polyamine-Organocation (APC) TCDB:2.A.3.8.1
   l-phenylalanine [cytosol] + l-cysteine [extracellular space] <=> l-cysteine [cytosol] + l-phenylalanine [extracellular space]
   Genes: G_100770731 and G_100689315

303. L-cysteine transport via diffusion (extracellular to cytosol)
   l-cysteine [extracellular space] <=> l-cysteine [cytosol]
   Genes: G_100767730

304. L-cysteine/L-glutamine Na-dependent exchange (Gln-L in)
   l-cysteine [cytosol] + sodium [extracellular space] + l-glutamine [extracellular space] => l-glutamine [cytosol] + l-cysteine [extracellular space] + sodium [cytosol]
   Genes: G_100763902

305. L-serine/L-cysteine Na-dependent exchange (Cys-L in)
   l-serine [cytosol] + l-cysteine [extracellular space] + sodium [extracellular space] => l-cysteine [cytosol] + sodium [cytosol] + l-serine [extracellular space]
   Genes: G_100763902

306. L-serine/L-cysteine Na-dependent exchange (Ser-L in)
   l-cysteine [cytosol] + sodium [extracellular space] + l-serine [extracellular space] => l-serine [cytosol] + l-cysteine [extracellular space] + sodium [cytosol]
   Genes: G_100763902

307. L-cysteine transport via sodium symport
   l-cysteine [extracellular space] + sodium [extracellular space] => l-cysteine [cytosol] + sodium [cytosol]
   Genes: G_100769511 or G_100769795

308. L-cysteine/L-threonine Na-dependent exchange (Thr-L in)
   l-cysteine [cytosol] + sodium [extracellular space] + l-threonine [extracellular space] => l-threonine [cytosol] + l-cysteine [extracellular space] + sodium [cytosol]
   Genes: G_100763902

309. L-cysteine/L-threonine Na-dependent exchange (Cys-L in)
   l-threonine [cytosol] + l-cysteine [extracellular space] + sodium [extracellular space] => l-cysteine [cytosol] + sodium [cytosol] + l-threonine [extracellular space]
   Genes: G_100763902

310. Amino Acid-Polyamine-Organocation (APC) TCDB:2.A.3.8.1
   l-cysteine [cytosol] + l-serine [extracellular space] <=> l-serine [cytosol] + l-cysteine [extracellular space]
   Genes: G_100768667

311. Amino Acid-Polyamine-Organocation (APC) TCDB:2.A.3.8.1
   l-cysteine [cytosol] + l-methionine [extracellular space] <=> l-methionine [cytosol] + l-cysteine [extracellular space]
   Genes: G_100689315 and G_100770731

312. Amino Acid-Polyamine-Organocation (APC) TCDB:2.A.3.8.1
   l-cysteine [cytosol] + l-tryptophan [extracellular space] <=> l-tryptophan [cytosol] + l-cysteine [extracellular space]
   Genes: G_100768667

313. Amino Acid-Polyamine-Organocation (APC) TCDB:2.A.3.8.1
   l-cysteine [cytosol] + l-tyrosine [extracellular space] <=> l-tyrosine [cytosol] + l-cysteine [extracellular space]
   Genes: G_100768667

314. Amino Acid-Polyamine-Organocation (APC) TCDB:2.A.3.8.1
   l-leucine [cytosol] + l-cysteine [extracellular space] <=> l-cysteine [cytosol] + l-leucine [extracellular space]
   Genes: G_100768667 and G_100689315

315. Amino Acid-Polyamine-Organocation (APC) TCDB:2.A.3.8.1
   l-proline [cytosol] + l-cysteine [extracellular space] <=> l-cysteine [cytosol] + l-proline [extracellular space]
   Genes: G_100768667 and G_100689315

316. Amino Acid-Polyamine-Organocation (APC) TCDB:2.A.3.8.1
   l-valine [cytosol] + l-cysteine [extracellular space] <=> l-cysteine [cytosol] + l-valine [extracellular space]
   Genes: G_100768667 and G_100689315

317. Amino Acid-Polyamine-Organocation (APC) TCDB:2.A.3.8.1
   l-threonine [cytosol] + l-cysteine [extracellular space] <=> l-cysteine [cytosol] + l-threonine [extracellular space]
   Genes: G_100768667 and G_100689315

318. Amino Acid-Polyamine-Organocation (APC) TCDB:2.A.3.8.1
   l-homoserine [cytosol] + l-cysteine [extracellular space] <=> l-cysteine [cytosol] + l-homoserine [extracellular space]
   Genes: G_100768667 and G_100689315

319. Amino Acid-Polyamine-Organocation (APC) TCDB:2.A.3.8.1
   l-isoleucine [cytosol] + l-cysteine [extracellular space] <=> l-cysteine [cytosol] + l-isoleucine [extracellular space]
   Genes: G_100768667 and G_100689315

320. Y+LAT2 Utilized transport
   l-cysteine [cytosol] + glycine [extracellular space] + sodium [extracellular space] => glycine [cytosol] + l-cysteine [extracellular space] + sodium [cytosol]
   Genes: G_100760403 and G_100689315

321. Y+LAT2 Utilized transport
   glycine [cytosol] + l-cysteine [extracellular space] + sodium [extracellular space] => l-cysteine [cytosol] + glycine [extracellular space] + sodium [cytosol]
   Genes: G_100760403 and G_100689315

322. Y+LAT2 Utilized transport
   l-cysteine [cytosol] + sodium [extracellular space] + l-methionine [extracellular space] => l-methionine [cytosol] + l-cysteine [extracellular space] + sodium [cytosol]
   Genes: G_100760403 and G_100689315

323. Y+LAT2 Utilized transport
   l-methionine [cytosol] + l-cysteine [extracellular space] + sodium [extracellular space] => l-cysteine [cytosol] + sodium [cytosol] + l-methionine [extracellular space]
   Genes: G_100760403 and G_100689315

324. Y+LAT2 Utilized transport
   l-cysteine [cytosol] + sodium [extracellular space] + l-tryptophan [extracellular space] => l-tryptophan [cytosol] + l-cysteine [extracellular space] + sodium [cytosol]
   Genes: G_100760403 and G_100689315

325. Y+LAT2 Utilized transport
   l-tryptophan [cytosol] + l-cysteine [extracellular space] + sodium [extracellular space] => l-cysteine [cytosol] + sodium [cytosol] + l-tryptophan [extracellular space]
   Genes: G_100760403 and G_100689315

326. Y+LAT2 Utilized transport
   l-cysteine [cytosol] + sodium [extracellular space] + l-phenylalanine [extracellular space] => l-phenylalanine [cytosol] + l-cysteine [extracellular space] + sodium [cytosol]
   Genes: G_100760403 and G_100689315

327. Y+LAT2 Utilized transport
   l-phenylalanine [cytosol] + l-cysteine [extracellular space] + sodium [extracellular space] => l-cysteine [cytosol] + sodium [cytosol] + l-phenylalanine [extracellular space]
   Genes: G_100760403 and G_100689315

328. Y+LAT2 Utilized transport
   l-cysteine [cytosol] + sodium [extracellular space] + l-tyrosine [extracellular space] => l-tyrosine [cytosol] + l-cysteine [extracellular space] + sodium [cytosol]
   Genes: G_100760403 and G_100689315

329. Y+LAT2 Utilized transport
   l-tyrosine [cytosol] + l-cysteine [extracellular space] + sodium [extracellular space] => l-cysteine [cytosol] + sodium [cytosol] + l-tyrosine [extracellular space]
   Genes: G_100760403 and G_100689315

330. Y+LAT2 Utilized transport
   l-cysteine [cytosol] + l-leucine [extracellular space] + sodium [extracellular space] => l-leucine [cytosol] + l-cysteine [extracellular space] + sodium [cytosol]
   Genes: G_100760403 and G_100689315

331. Y+LAT2 Utilized transport
   l-leucine [cytosol] + l-cysteine [extracellular space] + sodium [extracellular space] => l-cysteine [cytosol] + l-leucine [extracellular space] + sodium [cytosol]
   Genes: G_100760403 and G_100689315

332. Y+LAT2 Utilized transport
   l-cysteine [cytosol] + sodium [extracellular space] + l-proline [extracellular space] => l-proline [cytosol] + l-cysteine [extracellular space] + sodium [cytosol]
   Genes: G_100760403 and G_100689315

333. Y+LAT2 Utilized transport
   l-proline [cytosol] + l-cysteine [extracellular space] + sodium [extracellular space] => l-cysteine [cytosol] + sodium [cytosol] + l-proline [extracellular space]
   Genes: G_100760403 and G_100689315

334. Y+LAT2 Utilized transport
   l-cysteine [cytosol] + sodium [extracellular space] + l-valine [extracellular space] => l-valine [cytosol] + l-cysteine [extracellular space] + sodium [cytosol]
   Genes: G_100760403 and G_100689315

335. Y+LAT2 Utilized transport
   l-valine [cytosol] + l-cysteine [extracellular space] + sodium [extracellular space] => l-cysteine [cytosol] + sodium [cytosol] + l-valine [extracellular space]
   Genes: G_100760403 and G_100689315